AGORA2 Prevotella pleuritidis JCM 14110: Reactions with no subsystem
Organism: Prevotella pleuritidis JCM 14110
2 reactions.

reaction | equation | compartment | EC | gene rule | PMID
Cytidylate Kinase (dCMP) (GTP) | dCMP + GTP <=> dCDP + GDP | cytoplasm | - | - | -
bio1 | 0.0030965 10-Formyltetrahydrofolate + 0.0030965 2-Demethylmenaquinone 8 + 0.0030965 5-Methyltetrahydrofolate + 0.0030965 acyl carrier protein + 0.025011 Peptidoglycan polymer (n subunits) + 0.0030965 Adenosylcobalamin + 0.42793 L-alanine + 0.0030965 S-Adenosyl-L-methionine + 0.2467 L-arginine + 0.20083 L-asparagine + 0.20083 L-aspartate + 40.1102 ATP + 0.0030965 calcium(2+) + 0.0030965 Chloride + 0.010648 cardiolipin (tetraoctadecanoyl, n-C18:0) + 0.010648 cardiolipin (14-methyl-hexadecanoyl, anteiso-C17) + 0.010648 cardiolipin (15-methyl-hexadecanoyl, iso-C17) + 0.0030965 Coenzyme A + 0.0030965 Co2+ + 0.025011 core oligosaccharide lipid A + 0.084104 CTP + 0.0030965 Cu2+ + 0.076147 L-cysteine + 0.017624 dATP + 0.014419 dCTP + 0.014419 dGTP + DNA replication + 0.02504 dTDP-L-rhamnose + 0.017624 dTTP + 0.0030965 Flavin adenine dinucleotide oxidized + 0.0030965 Fe2+ + 0.0030965 Fe3+ + 0.21909 L-glutamine + 0.21909 L-glutamate + 0.50987 Glycine + 0.0030965 Reduced glutathione + 0.13541 GTP + 35.5403 Water + 0.079264 L-histidine + 0.2418 L-isoleucine + 0.0030965 potassium + 0.02504 KDO(2)-lipid IV(A) with laurate + 0.37539 L-leucine + 0.28544 L-lysine + 0.1278 L-methionine + 0.0030965 magnesium + 0.0030965 Mn2+ + 0.0030965 Menaquinone 8 + 0.0030965 Nicotinamide adenine dinucleotide + 0.0030965 Nicotinamide adenine dinucleotide phosphate + 0.010648 phosphatidylethanolamine (dioctadecanoyl, n-C18:0) + 0.010648 Phosphatidylethanolamine (14-methyl-hexadecanoyl, anteiso-C17) + 0.010648 Phosphatidylethanolamine (15-methyl-hexadecanoyl, iso-C17) + 0.010648 Phosphatidylglycerol (dioctadecanoyl, n-C18:0) + 0.010648 Phosphatidylglycerol (14-methyl-hexadecanoyl, anteiso-C17) + 0.010648 Phosphatidylglycerol (15-methyl-hexadecanoyl, iso-C17) + 0.15452 L-phenylalanine + 0.0030965 Protoheme + 0.18435 L-proline + Protein biosynthesis + 0.0030965 Putrescine + 0.0030965 Pyridoxal 5-phosphate + 0.0030965 Ubiquinone-8 + 0.0030965 Riboflavin + RNA transcription + 0.17946 L-serine + 0.0030965 Siroheme + 0.0030965 sulfate + 0.0030965 Spermidine + 0.0030965 5,6,7,8-Tetrahydrofolate + 0.0030965 Thiamine diphosphate + 0.21107 L-threonine + 0.047202 L-tryptophan + 0.12068 L-tyrosine + 0.025011 Undecaprenyl diphosphate + 0.090832 UTP + 0.35223 L-valine + 0.0030965 Zinc => 0.025011 Peptidoglycan polymer (n-1 subunits) + 40 ADP + 0.0030965 apoprotein + Produced biomass + 0.0030965 Cobinamide + 0.0030965 5,6-Dimethylbenzimidazole + 40 proton + 39.9969 hydrogenphosphate + 0.4846 Diphosphate | cytoplasm | - | - | -